AGORA2 Escherichia coli Envira 8 11: Tetrahydrobiopterin metabolism
Organism: Escherichia coli Envira 8 11
3 reactions and 2 genes.

- 6,7-dihydrobiopterin + H+ + NADH -> NAD+ + 5,6,7,8-tetrahydrobiopterin in the cytosol. 6, 7-Dihydropteridine Reductase (EC 1.5.1.34), encoded by ECENVIRA811_RS05295.
- GTP + H2O -> 7,8-dihydroneopterin 3-triphosphate(4-) + Formate + H+ in the cytosol. GTP Cyclohydrolase I (EC 3.5.4.16), encoded by 1115997.3.2969_1.peg.
- 6,7-dihydrobiopterin + H+ + NADPH -> NADP+ + 5,6,7,8-tetrahydrobiopterin in the cytosol. NADPH:6, 7-Dihydropteridine Oxidoreductase Ec:1.5.1.34, encoded by ECENVIRA811_RS05295.

Genes: ECENVIRA811_RS05295, 1115997.3.2969_1.peg